One subsystem of Frondihabitans sp. Leaf304 (dtriadis/ModelSEEDpy), a genome-scale metabolic model of Frondihabitans sp. Leaf304: 13 reactions and 10 genes.
The model file names no subsystems; reactions are grouped by the subsystem or pathway that their identifiers have in BiGG, VMH, KEGG or MetaCyc, so a group may be only a fragment of its pathway.

1. 1-Deoxy-D-xylulose-5-phosphate isomeroreductase, EC 1.1.1.267
   NADP + 2-C-methyl-D-erythritol4-phosphate <=> NADPH + H+ + 1-deoxy-D-xylulose5-phosphate  (cytosol)
   Genes: ASF54_RS02670

2. 1-hydroxy-2-methyl-2-(E)-butenyl 4-diphosphate reductase (dmpp), EC 1.17.1.2
   NADH + H+ + 1-Hydroxy-2-methyl-2-butenyl 4-diphosphate => H2O + NAD + DMAPP  (cytosol)
   Genes: ASF54_RS12060

3. Isopentenyl-diphosphate delta3-delta2-isomerase, EC 5.3.3.2
   Isopentenyldiphosphate <=> DMAPP  (cytosol)
   Genes: ASF54_RS09360

4. Dimethylallyl-diphosphate:isopentenyl-diphosphate, EC 2.5.1.1
   Isopentenyldiphosphate + DMAPP => PPi + H+ + Geranyldiphosphate  (cytosol)

5. geranyl-diphosphate:isopentenyl-diphosphate transtransferase (adding 7 isopentenyl units), EC 2.5.1.84
   7 Isopentenyldiphosphate + Geranyldiphosphate => 7 PPi + 7 H+ + Solanesyl diphosphate  (cytosol)
   Genes: ASF54_RS05660

6. Z-farnesyl diphosphate synthase, EC 2.5.1.68
   Isopentenyldiphosphate + Geranyldiphosphate => PPi + H+ + (2Z,6E)-Farnesyl diphosphate  (cytosol)
   Genes: ASF54_RS12105

7. (2Z,6E)-farnesyl-diphosphate:isopentenyl-diphosphate farnesylcistransferase (adding 7 isopentenyl units), EC 2.5.1.86
   7 Isopentenyldiphosphate + (2Z,6E)-Farnesyl diphosphate => 7 PPi + 7 H+ + (2Z,6Z,10Z,14Z,18Z,22Z,26Z,30Z,34E)-Decaprenyl diphosphate  (cytosol)
   Genes: ASF54_RS02295

8. Geranyl-diphosphate:isopentenyl-diphosphate geranyltrans-transferase, EC 2.5.1.10
   Isopentenyldiphosphate + Geranyldiphosphate => PPi + H+ + Farnesyldiphosphate  (cytosol)

9. trans,trans-Farnesyl-diphosphate:isopentenyl-diphosphate farnesyltranstransferase, EC 2.5.1.29
   Isopentenyldiphosphate + Farnesyldiphosphate => PPi + H+ + Geranylgeranyl diphosphate  (cytosol)
   Genes: ASF54_RS00570 or ASF54_RS09355

10. isopentenyl-diphosphate:NAD(P)+ oxidoreductase, EC 1.17.1.2
   NADPH + H+ + 1-Hydroxy-2-methyl-2-butenyl 4-diphosphate => H2O + NADP + Isopentenyldiphosphate  (cytosol)
   Genes: ASF54_RS12060

11. CTP: 2-C-Methyl-D-erythritol 4-phosphate cytidylyltransferase, EC 2.7.7.60
   CTP + 2-C-methyl-D-erythritol4-phosphate => PPi + 4--cytidine5-diphospho-2-C-methyl-D-erythritol  (cytosol)

12. ATP:4-(Cytidine 5'-diphospho)-2-C-methyl-D-erythritol 2-phosphotransferase, EC 2.7.1.148
   ATP + 4--cytidine5-diphospho-2-C-methyl-D-erythritol => ADP + H+ + 2-phospho-4--cytidine5-diphospho-2-C-methyl-D-erythritol  (cytosol)
   Genes: ASF54_RS12475

13. 2-Phospho-4-(cytidine 5'-diphospho)-2-C-methyl-D-erythritol CMP-lyase (cyclizing), EC 4.6.1.12
   2-phospho-4--cytidine5-diphospho-2-C-methyl-D-erythritol <=> CMP + 2-C-methyl-D-erythritol2-4-cyclodiphosphate  (cytosol)
   Genes: ASF54_RS15880

Subsystem: Terpenoid backbone biosynthesis